A KEGG organism pathway
Organism: Microbacterium sp. 1.5R (Prokaryotes > Bacteria > Actinomycetota > Microbacterium)
The steps and any description are KEGG's general ones. This genome's genes are matched to them by orthology.

Reaction sequence 1
Step 1: Phosphoenolpyruvate + CO2 => Oxaloacetate. Orthophosphate + Oxaloacetate <=> H2O + Phosphoenolpyruvate + CO2 (R00345, EC 4.1.1.31). Catalysed by phosphoenolpyruvate carboxylase: BMW26_05165.
Step 2: Oxaloacetate => (S)-Malate. (S)-Malate + NAD+ <=> Oxaloacetate + NADH + H+ (R00342, EC 1.1.1.37). Catalysed by malate dehydrogenase: BMW26_02480.

Reaction sequence 2 (genes listed for only part of it)
Step 1: CO2 + D-Ribulose 1,5-bisphosphate => 3-Phospho-D-glycerate. Reaction R00024. No gene is listed for this step.
Step 2: 3-Phospho-D-glycerate => 3-Phospho-D-glyceroyl phosphate. ATP + 3-Phospho-D-glycerate <=> ADP + 3-Phospho-D-glyceroyl phosphate (R01512, EC 2.7.2.3). Catalysed by phosphoglycerate kinase: BMW26_10350.
Step 3: 3-Phospho-D-glyceroyl phosphate => D-Glyceraldehyde 3-phosphate. D-Glyceraldehyde 3-phosphate + Orthophosphate + NAD+ <=> 3-Phospho-D-glyceroyl phosphate + NADH + H+ (R01061, EC 1.2.1.12). Catalysed by glyceraldehyde 3-phosphate dehydrogenase (phosphorylating): BMW26_05020, BMW26_10355.
Step 4: D-Glyceraldehyde 3-phosphate <=> Glycerone phosphate (R01015, EC 5.3.1.1). Catalysed by triosephosphate isomerase (TIM): BMW26_10345.
Step 5: D-Glyceraldehyde 3-phosphate + Glycerone phosphate => D-Fructose 1,6-bisphosphate. D-Fructose 1,6-bisphosphate <=> Glycerone phosphate + D-Glyceraldehyde 3-phosphate (R01068, EC 4.1.2.13). Catalysed by fructose-bisphosphate aldolase, class II: BMW26_00630, BMW26_04245, BMW26_05385.
Step 6: D-Fructose 1,6-bisphosphate => D-Fructose 6-phosphate. D-Fructose 1,6-bisphosphate + H2O <=> D-Fructose 6-phosphate + Orthophosphate (R00762, EC 3.1.3.11). Catalysed by fructose-1,6-bisphosphatase II: BMW26_05390.
Step 7: D-Fructose 6-phosphate + D-Glyceraldehyde 3-phosphate <=> D-Erythrose 4-phosphate + D-Xylulose 5-phosphate (R01067, EC 2.2.1.1). Catalysed by transketolase: BMW26_09800.
Step 8: D-Erythrose 4-phosphate + Glycerone phosphate => Sedoheptulose 1,7-bisphosphate. Sedoheptulose 1,7-bisphosphate <=> Glycerone phosphate + D-Erythrose 4-phosphate (R01829, EC 4.1.2.13). Catalysed by fructose-bisphosphate aldolase, class II: BMW26_00630, BMW26_04245, BMW26_05385.
Step 9: From the product of step 7: D-Erythrose 4-phosphate + D-Fructose 6-phosphate => Sedoheptulose 7-phosphate + D-Glyceraldehyde 3-phosphate. Sedoheptulose 7-phosphate + D-Glyceraldehyde 3-phosphate <=> D-Erythrose 4-phosphate + D-Fructose 6-phosphate (R08575, EC 2.2.1.2). Catalysed by transaldolase: BMW26_09805.
Step 10: From the product of step 8: Sedoheptulose 1,7-bisphosphate => Sedoheptulose 7-phosphate. Reaction R01845. No gene is listed for this step.
Step 11: Sedoheptulose 7-phosphate + D-Glyceraldehyde 3-phosphate <=> D-Ribose 5-phosphate + D-Xylulose 5-phosphate (R01641, EC 2.2.1.1). Catalysed by transketolase: BMW26_09800.
Step 12: D-Ribose 5-phosphate <=> D-Ribulose 5-phosphate (R01056, EC 5.3.1.6). Catalysed by ribose 5-phosphate isomerase B: BMW26_08150.
Step 13: From the product of step 11: D-Xylulose 5-phosphate => D-Ribulose 5-phosphate. D-Ribulose 5-phosphate <=> D-Xylulose 5-phosphate (R01529, EC 5.1.3.1). Catalysed by ribulose-phosphate 3-epimerase: BMW26_08575.
Step 14: D-Ribulose 5-phosphate => D-Ribulose 1,5-bisphosphate. Reaction R01523. No gene is listed for this step.

The pathway described above: Carbon fixation in photosynthetic organisms - Microbacterium sp. 1.5R
KEGG pathway micr00710
Class: Metabolism > Energy metabolism

Modules complete in this genome
CAM (Crassulacean acid metabolism), dark (M00168)
